Lipopolysaccharide Biosynthesis / Recycling in Salmonella enterica subsp enterica serovar Typhi str CT18
Subsystem of EMBL GEMs Salmonella enterica subsp enterica serovar Typhi str CT18, a genome-scale metabolic model of Salmonella enterica subsp enterica serovar Typhi str CT18. It holds 61 reactions and 51 genes.
The model file names no subsystems; reactions are grouped by the subsystem or pathway that their identifiers have in BiGG, VMH, KEGG or MetaCyc, so a group may be only a fragment of its pathway.

1. Enterobacterial common antigen transferase (flippase, cytoplasm to periplasm)
   Undecaprenyl-diphospho N-acetylglucosamine-N-acetylmannosaminuronate-N-acetamido-4,6-dideoxy-D-galactose [cytosol] => Undecaprenyl-diphospho N-acetylglucosamine-N-acetylmannosaminuronate-N-acetamido-4,6-dideoxy-D-galactose [periplasm]
   Genes: NP_457821.1

2. Enterobacterial common antigen polymerase (periplasm)
   2 Undecaprenyl-diphospho N-acetylglucosamine-N-acetylmannosaminuronate-N-acetamido-4,6-dideoxy-D-galactose => (enterobacterial common antigen)x2 undecaprenyl-diphosphate + H+ + Undecaprenyl diphosphate  (periplasm)
   Genes: NP_457819.1 and NP_457828.1

3. Enterobacterial common antigen polymerase (periplasm)
   (enterobacterial common antigen)x2 undecaprenyl-diphosphate + Undecaprenyl-diphospho N-acetylglucosamine-N-acetylmannosaminuronate-N-acetamido-4,6-dideoxy-D-galactose => (enterobacterial common antigen)x3 undecaprenyl-diphosphate + H+ + Undecaprenyl diphosphate  (periplasm)
   Genes: NP_457819.1 and NP_457828.1

4. Enterobacterial common antigen polymerase (periplasm)
   (enterobacterial common antigen)x3 undecaprenyl-diphosphate + Undecaprenyl-diphospho N-acetylglucosamine-N-acetylmannosaminuronate-N-acetamido-4,6-dideoxy-D-galactose => (enterobacterial common antigen)x4 undecaprenyl-diphosphate + H+ + Undecaprenyl diphosphate  (periplasm)
   Genes: NP_457819.1 and NP_457828.1

5. Enterobacterial common antigen (x4) O-antigen ligase (periplasm)
   Core oligosaccharide lipid A + (enterobacterial common antigen)x4 undecaprenyl-diphosphate => (enterobacterial common antigen)x4 core oligosaccharide lipid A + H+ + Undecaprenyl diphosphate  (periplasm)

6. Enterobacterial common antigen (x4) core oligosaccharide lipid A transport via ABC system (periplasm to extracellular)
   ATP [cytosol] + H2O [cytosol] + (enterobacterial common antigen)x4 core oligosaccharide lipid A [periplasm] => ADP [cytosol] + H+ [cytosol] + Phosphate [cytosol] + (enterobacterial common antigen)x4 core oligosaccharide lipid A [extracellular space]
   Genes: NP_457696.1 and NP_457697.1 and NP_457698.1 and NP_458896.1 and NP_458897.1

7. Lipid A core kinase (periplasm)
   Core oligosaccharide lipid A + Undecaprenyl diphosphate => Core oligosaccharide lipid A diphosphate + Undecaprenyl phosphate  (periplasm)
   Genes: NP_456770.1

8. Core oligosaccharide lipid A diphosphate transport via ABC system (periplasm to extracellular)
   ATP [cytosol] + H2O [cytosol] + Core oligosaccharide lipid A diphosphate [periplasm] => ADP [cytosol] + H+ [cytosol] + Phosphate [cytosol] + Core oligosaccharide lipid A diphosphate [extracellular space]
   Genes: NP_457696.1 and NP_457697.1 and NP_457698.1 and NP_458896.1 and NP_458897.1

9. Undecaprenyl phosphate transport (cytoplasm to periplasm)
   Undecaprenyl phosphate [periplasm] => Undecaprenyl phosphate [cytosol]

10. Undecaprenyl phosphate-L-Ara4FN transferase
   Undecaprenyl phosphate + Uridine 5''-diphospho-{beta}-4-deoxy-4-formamido-L-arabinose => Undecaprenyl phosphate-4-amino-4-formyl-L-arabinose + UDP  (cytosol)
   Genes: NP_455143.1 or NP_456841.1

11. Undecaprenyl phosphate-L-Ara4FN formylase
   H2O + Undecaprenyl phosphate-4-amino-4-formyl-L-arabinose => Formate + Undecaprenyl phosphate-4-amino-4-deoxy-L-arabinose  (cytosol)
   Genes: NP_456843.1

12. Transport (cytoplasm to periplasm)
   Undecaprenyl phosphate-4-amino-4-deoxy-L-arabinose [cytosol] => Undecaprenyl phosphate-4-amino-4-deoxy-L-arabinose [periplasm]
   Genes: NP_456845.1 and NP_456846.1

13. 4-amino-4-deoxy-L-arabinotransferase (LPS lipid A modification, periplasmic face of membrane))
   Core oligosaccharide lipid A + Undecaprenyl phosphate-4-amino-4-deoxy-L-arabinose => 4-Amino-4-deoxy-L-arabinose modified core oligosaccharide lipid A + Undecaprenyl phosphate  (periplasm)
   Genes: NP_456844.1

14. Arabinose modified core oligosaccharide lipid A transport via ABC system (periplasm to extracellular)
   ATP [cytosol] + H2O [cytosol] + 4-Amino-4-deoxy-L-arabinose modified core oligosaccharide lipid A [periplasm] => ADP [cytosol] + H+ [cytosol] + Phosphate [cytosol] + 4-Amino-4-deoxy-L-arabinose modified core oligosaccharide lipid A [extracellular space]
   Genes: NP_457696.1 and NP_457697.1 and NP_457698.1 and NP_458896.1 and NP_458897.1

15. KDO(2)-lipid IV A transport via ABC system (periplasm to extracellular)
   ATP [cytosol] + H2O [cytosol] + KDO(2)-lipid IV(A) [periplasm] => ADP [cytosol] + H+ [cytosol] + Phosphate [cytosol] + KDO(2)-lipid IV(A) [extracellular space]
   Genes: NP_457696.1 and NP_457697.1 and NP_457698.1 and NP_458896.1 and NP_458897.1

16. 3-deoxy -D-manno-octulosonic -acid 8-phosphate synthase, EC 2.5.1.55
   D-Arabinose 5-phosphate + H2O + Phosphoenolpyruvate => 3-Deoxy-D-manno-octulosonate 8-phosphate + Phosphate  (cytosol)
   Genes: NP_456282.1

17. 3-deoxy-manno-octulosonate-8-phosphatase, EC 3.1.3.45
   H2O + 3-Deoxy-D-manno-octulosonate 8-phosphate => 3-Deoxy-D-manno-2-octulosonate + Phosphate  (cytosol)
   Genes: NP_457695.1

18. 3-deoxy-manno-octulosonate cytidylyltransferase, EC 2.7.7.38
   CTP + 3-Deoxy-D-manno-2-octulosonate => CMP-3-deoxy-D-manno-octulosonate + Diphosphate  (cytosol)
   Genes: NP_455474.1

19. 3-deoxy-D-manno-octulosonic acid transferase, EC 2.4.99.12
   CMP-3-deoxy-D-manno-octulosonate + 2,3,2'3'-Tetrakis(beta-hydroxymyristoyl)-D-glucosaminyl-1,6-beta-D-glucosamine 1,4'-bisphosphate => CMP + H+ + KDO-lipid IV(A)  (cytosol)
   Genes: NP_458202.1

20. 3-deoxy-D-manno-octulosonic acid transferase, EC 2.4.99.13
   CMP-3-deoxy-D-manno-octulosonate + KDO-lipid IV(A) => CMP + H+ + KDO(2)-lipid IV(A)  (cytosol)
   Genes: NP_458202.1

21. Endotoxin Synthesis (lauroyl transferase), EC 2.3.1.241
   Dodecanoyl-ACP (n-C12:0ACP) + KDO(2)-lipid IV(A) => Acyl carrier protein + KDO(2)-lipid IV(A) with laurate  (cytosol)
   Genes: NP_455649.1

22. UDP-N-acetylglucosamine acyltransferase, EC 2.3.1.129
   (R)-3-Hydroxytetradecanoyl-[acyl-carrier protein] + UDP-N-acetyl-D-glucosamine <=> Acyl carrier protein + UDP-3-O-(3-hydroxytetradecanoyl)-N-acetylglucosamine  (cytosol)
   Genes: NP_454835.1 or (NP_454835.1 and NP_455689.1)

23. UDP-3-O-acetylglucosamine deacetylase, EC 3.5.1.108
   H2O + UDP-3-O-(3-hydroxytetradecanoyl)-N-acetylglucosamine => Acetate + UDP-3-O-(3-hydroxytetradecanoyl)-D-glucosamine  (cytosol)
   Genes: NP_454746.1

24. UDP-3-O-(3-hydroxymyristoyl)glucosamine acyltransferase, EC 2.3.1.191
   (R)-3-Hydroxytetradecanoyl-[acyl-carrier protein] + UDP-3-O-(3-hydroxytetradecanoyl)-D-glucosamine => Acyl carrier protein + H+ + UDP-2,3-bis(3-hydroxytetradecanoyl)glucosamine  (cytosol)
   Genes: NP_454833.1

25. Lipid A disaccaride synthase, EC 2.4.1.182
   2,3-Bis(3-hydroxytetradecanoyl)-beta-D-glucosaminyl 1-phosphate + UDP-2,3-bis(3-hydroxytetradecanoyl)glucosamine => H+ + Lipid A Disaccharide + UDP  (cytosol)
   Genes: NP_454836.1

26. Tetraacyldisaccharide 4'kinase, EC 2.7.1.130
   ATP + Lipid A Disaccharide => ADP + H+ + 2,3,2'3'-Tetrakis(beta-hydroxymyristoyl)-D-glucosaminyl-1,6-beta-D-glucosamine 1,4'-bisphosphate  (cytosol)
   Genes: NP_455472.1

27. UDP-sugar hydrolase, EC 3.6.1.54
   H2O + UDP-2,3-bis(3-hydroxytetradecanoyl)glucosamine => 2 H+ + 2,3-Bis(3-hydroxytetradecanoyl)-beta-D-glucosaminyl 1-phosphate + UMP  (cytosol)
   Genes: NP_455127.1

28. Endotoxin Synthesis (myristoyl transferase), EC 2.3.1.243
   KDO(2)-lipid IV(A) with laurate + Myristoyl-ACP (n-C14:0ACP) => Acyl carrier protein + KDO(2)-lipid (A)  (cytosol)
   Genes: NP_456456.1

29. Heptosyltransferase I (LPS core synthesis), EC 2.4
   ADP-L-glycero-D-manno-heptose + KDO(2)-lipid (A) => ADP + H+ + Heptosyl-kdo2-lipidA  (cytosol)
   Genes: NP_458215.1

30. Heptosyltransferase II (LPS core synthesis), EC 2
   ADP-L-glycero-D-manno-heptose + Heptosyl-kdo2-lipidA => ADP + H+ + Heptosyl-heptosyl-kdo2-lipidA  (cytosol)
   Genes: NP_458216.1

31. LPS heptose kinase I (LPS core synthesis)
   ATP + Heptosyl-heptosyl-kdo2-lipidA => ADP + H+ + Phospho-heptosyl-heptosyl-kdo2-lipidA  (cytosol)
   Genes: NP_458205.1

32. Heptosyltransferase III (LPS core synthesis)
   ADP-L-glycero-D-manno-heptose + Phospho-heptosyl-heptosyl-kdo2-lipidA => ADP + H+ + Heptosyl-phospho-heptosyl-heptosyl-kdo2-lipidA  (cytosol)
   Genes: NP_458203.1

33. LPS heptose kinase II (LPS core synthesis)
   ATP + Heptosyl-phospho-heptosyl-heptosyl-kdo2-lipidA => ADP + H+ + Phospho-heptosyl-phospho-heptosyl-heptosyl-kdo2-lipidA  (cytosol)
   Genes: NP_458211.1

34. 3-deoxy-D-manno-octulosonic acid transferase III (LPS core biosynthesis)
   CMP-3-deoxy-D-manno-octulosonate + Phospho-heptosyl-phospho-heptosyl-heptosyl-kdo2-lipidA => CMP + H+ + Kdo-phospho-heptosyl-phospho-heptosyl-heptosyl-kdo2-lipidA  (cytosol)
   Genes: NP_458212.1

35. Rhamnosyltransferase I (LPS core biosynthesis)
   DTDP-L-rhamnose + Kdo-phospho-heptosyl-phospho-heptosyl-heptosyl-kdo2-lipidA => DTDP + H+ + Inner core oligosaccharide lipid A (E coli)  (cytosol)

36. Glucosyltransferase I (LPS core synthesis)
   Inner core oligosaccharide lipid A (E coli) + UDPglucose => Glucosyl-inner core oligosaccharide lipid A + H+ + UDP  (cytosol)
   Genes: NP_458204.1

37. Galactosyltransferase I (LPS core synthesis)
   Glucosyl-inner core oligosaccharide lipid A + UDPglucose => Galactosyl-glucosyl-inner core oligosaccharide lipid A + H+ + UDP  (cytosol)
   Genes: NP_458208.1

38. Glucosyltransferase II (LPS core synthesis)
   Galactosyl-glucosyl-inner core oligosaccharide lipid A + UDPglucose => Glucosyl-galactosyl-glucosyl-inner core oligosaccharide lipid A + H+ + UDP  (cytosol)
   Genes: NP_458209.1

39. Glucosyltransferase III (LPS core synthesis)
   Glucosyl-galactosyl-glucosyl-inner core oligosaccharide lipid A + UDPglucose => Glucosyl-glucosyl-galactosyl-glucosyl-inner core oligosaccharide lipid A + H+ + UDP  (cytosol)
   Genes: NP_458210.1

40. Heptosyltransferase IV (LPS core synthesis), EC 2.4.1.56
   ADP-L-glycero-D-manno-heptose + Glucosyl-glucosyl-galactosyl-glucosyl-inner core oligosaccharide lipid A => ADP + Core oligosaccharide lipid A + H+  (cytosol)

41. Core oligosaccharide lipid A transport via ABC system (periplasm)
   ATP [cytosol] + Core oligosaccharide lipid A [cytosol] + H2O [cytosol] => ADP [cytosol] + H+ [cytosol] + Phosphate [cytosol] + Core oligosaccharide lipid A [periplasm]
   Genes: NP_455058.1 or NP_455471.1

42. Core oligosaccharide lipid A transport via ABC system (periplasm to extracellular)
   ATP [cytosol] + H2O [cytosol] + Core oligosaccharide lipid A [periplasm] => ADP [cytosol] + H+ [cytosol] + Phosphate [cytosol] + Core oligosaccharide lipid A [extracellular space]
   Genes: NP_457696.1 and NP_457697.1 and NP_457698.1 and NP_458896.1 and NP_458897.1

43. Core oligosaccharide lipid A:hexadecanoate transferase (n-C16:0) (extracellular membrane)
   Core oligosaccharide lipid A + H+ + Hexadecanoate (n-C16:0) => H2O + Hepta-acylated core oligosaccharide lipid A (E. coli)  (extracellular space)
   Genes: NP_455205.1

44. Lipid A transport via ABC system (periplasm)
   ATP [cytosol] + H2O [cytosol] + KDO(2)-lipid (A) [cytosol] => ADP [cytosol] + H+ [cytosol] + Phosphate [cytosol] + KDO(2)-lipid (A) [periplasm]
   Genes: NP_455058.1 or NP_455471.1

45. Lipid A transport via ABC system (periplasm to extracellular)
   ATP [cytosol] + H2O [cytosol] + KDO(2)-lipid (A) [periplasm] => ADP [cytosol] + H+ [cytosol] + Phosphate [cytosol] + KDO(2)-lipid (A) [extracellular space]
   Genes: NP_457696.1 and NP_457697.1 and NP_457698.1 and NP_458896.1 and NP_458897.1

46. Lipid A:hexadecanoate transferase (n-C16:0) (extracellular membrane)
   H+ + Hexadecanoate (n-C16:0) + KDO(2)-lipid (A) => H2O + Hepta-acylated KDO(2)-lipid (A)  (extracellular space)
   Genes: NP_455205.1

47. Phosphoethanolamine transferase (c-C16:1)
   KDO(2)-lipid (A) + Phosphatidylethanolamine (dihexadec-9enoyl, n-C16:1) => 1,2-Diacyl-sn-glycerol (dihexadec-9-enoyl, n-C16:1) + Phosphoethanolamine KDO(2)-lipid (A)  (periplasm)
   Genes: NP_458285.1

48. Phosphoethanolamine lipid A transport via ABC system (periplasm to extracellular)
   ATP [cytosol] + H2O [cytosol] + Phosphoethanolamine KDO(2)-lipid (A) [periplasm] => ADP [cytosol] + H+ [cytosol] + Phosphate [cytosol] + Phosphoethanolamine KDO(2)-lipid (A) [extracellular space]
   Genes: NP_457696.1 and NP_457697.1 and NP_457698.1 and NP_458896.1 and NP_458897.1

49. Phosphoethanolamine transferase (c-C16:1)
   KDO(2)-lipid (A) + Phosphatidylethanolamine (dioctadec-11-enoyl, n-C18:1) => 1,2-Diacyl-sn-glycerol (dioctadec-11-enoyl, n-C18:1) + Phosphoethanolamine KDO(2)-lipid (A)  (periplasm)
   Genes: NP_458285.1

50. Endotoxin Synthesis (palmitoleoyl ACP)
   Cis-hexadec-9-enoyl-[acyl-carrier protein] (n-C16:1) + KDO(2)-lipid IV(A) => Acyl carrier protein + KDO(2)-lipid IV(A) with palmitoleoyl  (cytosol)
   Genes: NP_456943.1

51. Endotoxin Synthesis (myristoyl transferase)
   KDO(2)-lipid IV(A) with palmitoleoyl + Myristoyl-ACP (n-C14:0ACP) => Acyl carrier protein + Cold adapted KDO(2)-lipid (A)  (cytosol)
   Genes: NP_456456.1

52. Lipid (cold) A transport via ABC system (periplasm)
   ATP [cytosol] + H2O [cytosol] + Cold adapted KDO(2)-lipid (A) [cytosol] => ADP [cytosol] + H+ [cytosol] + Phosphate [cytosol] + Cold adapted KDO(2)-lipid (A) [periplasm]
   Genes: NP_455471.1

53. Cold lipid A transport via ABC system (periplasm to extracellular)
   ATP [cytosol] + H2O [cytosol] + Cold adapted KDO(2)-lipid (A) [periplasm] => ADP [cytosol] + H+ [cytosol] + Phosphate [cytosol] + Cold adapted KDO(2)-lipid (A) [extracellular space]
   Genes: NP_457696.1 and NP_457697.1 and NP_457698.1 and NP_458896.1 and NP_458897.1

54. Sedoheptulose 7-phosphate isomerase, EC 5.3.1.28
   Sedoheptulose 7-phosphate => D-Glycero-D-manno-heptose 7-phosphate  (cytosol)
   Genes: NP_454922.1 or NP_455621.1 or NP_457650.1

55. D-glycero-D-manno-heptose 7-phosphate kinase
   ATP + D-Glycero-D-manno-heptose 7-phosphate => ADP + D-Glycero-D-manno-heptose 1,7-bisphosphate + H+  (cytosol)
   Genes: NP_457591.1

56. D-glycero-D-manno-heptose 1,7-bisphosphate phosphatase
   D-Glycero-D-manno-heptose 1,7-bisphosphate + H2O => D-Glycero-D-manno-heptose 1-phosphate + Phosphate  (cytosol)
   Genes: NP_454857.1

57. D-glycero-D-manno-hepose 1-phosphate adenyltransferase, EC 2.7.7.70
   ATP + D-Glycero-D-manno-heptose 1-phosphate + H+ => ADP-D-glycero-D-manno-heptose + Diphosphate  (cytosol)
   Genes: NP_457591.1

58. ADP-D-glycero-D-manno-heptose epimerase, EC 5.1.3.20
   ADP-D-glycero-D-manno-heptose => ADP-L-glycero-D-manno-heptose  (cytosol)
   Genes: NP_458217.1

59. UDP-glucuronate C-4'' decarboxylase, EC 1.1.1.305
   Nicotinamide adenine dinucleotide + UDP-D-glucuronate => CO2 + Nicotinamide adenine dinucleotide - reduced + UDP-4-keto-pyranose  (cytosol)
   Genes: NP_456842.1

60. UDP-4''-ketopentose:UDP-4-amino-4-deoxy-L-arabinose aminotransferase, EC 2.6.1.87
   L-Glutamate + UDP-4-keto-pyranose <=> 2-Oxoglutarate + Uridine 5''-diphospho-{beta}-4-deoxy-4-amino-L-arabinose  (cytosol)
   Genes: NP_456840.3

61. UDP-L-Ara4N formyltransferase, EC 2.1.2.13
   10-Formyltetrahydrofolate + Uridine 5''-diphospho-{beta}-4-deoxy-4-amino-L-arabinose => H+ + 5,6,7,8-Tetrahydrofolate + Uridine 5''-diphospho-{beta}-4-deoxy-4-formamido-L-arabinose  (cytosol)
   Genes: NP_456842.1

Genes: NP_457696.1, NP_457697.1, NP_457698.1, NP_458896.1, NP_458897.1, NP_458217.1, NP_455058.1, NP_455471.1, NP_456770.1, NP_457819.1, NP_457828.1, NP_457821.1, NP_455649.1, NP_456456.1, NP_456943.1, NP_458208.1, NP_458204.1, NP_458209.1, NP_458210.1, NP_457591.1, NP_454857.1, NP_458205.1, NP_458211.1, NP_458215.1, NP_458216.1, NP_458203.1, NP_455474.1, NP_457695.1, NP_456282.1, NP_456844.1, NP_455205.1, NP_454836.1, NP_458202.1, NP_458212.1, NP_458285.1, NP_454922.1, NP_455621.1, NP_457650.1, NP_455472.1, NP_454833.1, NP_454835.1, NP_455689.1, NP_456842.1, NP_456840.3, NP_454746.1, NP_456845.1, NP_456846.1, NP_456843.1, NP_455143.1, NP_456841.1, NP_455127.1